Cardiolipin Biosynthesis CL(18:1(11Z)/18:1(11Z)/22:5(7Z,10Z,13Z,16Z,19Z)/22:6(4Z,7Z,10Z,13Z,16Z,19Z)) (SMP0094065, PW095086)

Organism: Rattus norvegicus
Category: Metabolic

Steps
1. NADH + Dihydroxyacetone phosphate + Hydrogen Ion => NAD + Glycerol 3-phosphate; enzyme: Glycerol-3-phosphate dehydrogenase [NAD(+)], cytoplasmic (Gpd1l)
2. Glycerol 3-phosphate + cis-Vaccenoyl-CoA => Coenzyme A + LPA(18:1(11Z)/0:0); enzyme: Glycerol-3-phosphate acyltransferase 2, mitochondrial (Gpat2)
3. LPA(18:1(11Z)/0:0) + cis-Vaccenoyl-CoA => Coenzyme A + PA(18:1(11Z)/18:1(11Z)); enzyme: 1-acylglycerol-3-phosphate O-acyltransferase 1
4. Transport: PA(18:1(11Z)/18:1(11Z)) [Mitochondrial Outer Membrane] => PA(18:1(11Z)/18:1(11Z)) [Mitochondrial Inner Membrane]
5. Cytidine triphosphate + PA(18:1(11Z)/18:1(11Z)) => Pyrophosphate + CDP-DG(18:1(11Z)/18:1(11Z)); enzyme: Phosphatidate cytidylyltransferase (Cds2); EC 2.7.7.41
6. CDP-DG(18:1(11Z)/18:1(11Z)) + Glycerol 3-phosphate => Cytidine monophosphate + PGP(18:1(11Z)/18:1(11Z)); enzyme: CDP-diacylglycerol--glycerol-3-phosphate 3-phosphatidyltransferase (Pgs1); EC 2.7.8.5
7. Water + PGP(18:1(11Z)/18:1(11Z)) => Phosphate + PG(18:1(11Z)/18:1(11Z)); enzyme: Phosphatidylglycerophosphatase and protein-tyrosine phosphatase 1 (Ptpmt1)
8. CDP-DG(22:5(7Z,10Z,13Z,16Z,19Z)/22:6(4Z,7Z,10Z,13Z,16Z,19Z)) + PG(18:1(11Z)/18:1(11Z)) => Cytidine monophosphate + CL(18:1(11Z)/18:1(11Z)/22:5(7Z,10Z,13Z,16Z,19Z)/22:6(4Z,7Z,10Z,13Z,16Z,19Z)); enzyme: Cardiolipin synthase (CMP-forming) (Crls1)

Linked pathways
Glycolysis via Dihydroxyacetone phosphate

Proteins
Phosphatidate cytidylyltransferase (Cds2, G3V8W2); Phosphatidylglycerophosphatase and protein-tyrosine phosphatase 1 (Ptpmt1, G3V7B6); CDP-diacylglycerol--glycerol-3-phosphate 3-phosphatidyltransferase (Pgs1, D4A5W8); Cardiolipin synthase (CMP-forming) (Crls1, Q5U2V5); Glycerol-3-phosphate dehydrogenase [NAD(+)] (Gpd1l, D3ZAP9); Glycerol-3-phosphate acyltransferase 2, mitochondrial (Gpat2, D3ZI76); 1-acylglycerol-3-phosphate O-acyltransferase 1

Metabolites
CDP-DG(18:1(11Z)/18:1(11Z)); CDP-DG(22:5(7Z,10Z,13Z,16Z,19Z)/22:6(4Z,7Z,10Z,13Z,16Z,19Z)); CL(18:1(11Z)/18:1(11Z)/22:5(7Z,10Z,13Z,16Z,19Z)/22:6(4Z,7Z,10Z,13Z,16Z,19Z)); Coenzyme A; Cytidine monophosphate; Cytidine triphosphate; Dihydroxyacetone phosphate; Glycerol 3-phosphate; Hydrogen Ion; LPA(18:1(11Z)/0:0); NAD; NADH; PA(18:1(11Z)/18:1(11Z)); PG(18:1(11Z)/18:1(11Z)); PGP(18:1(11Z)/18:1(11Z)); Phosphate; Pyrophosphate; Water; cis-Vaccenoyl-CoA

Summary
Cardiolipin (CL) is an important component of the inner mitochondrial membrane where it constitutes about 20% of the total lipid composition. It is essential for the optimal function of numerous enzymes that are involved in mitochondrial energy metabolism (Wikipedia). Cardiolipin biosynthesis occurs mainly in the mitochondria, but there also exists an alternative synthesis route for CDP-diacylglycerol that takes place in the endoplasmic reticulum. This second route may supplement this pathway. All membrane-localized enzymes are coloured dark green in the image. First, dihydroxyacetone phosphate (or glycerone phosphate) from glycolysis is used by the cytosolic enzyme glycerol-3-phosphate dehydrogenase [NAD(+)] to synthesize sn-glycerol 3-phosphate. Second, the mitochondrial outer membrane enzyme glycerol-3-phosphate acyltransferase esterifies an acyl-group to the sn-1 position of sn-glycerol 3-phosphate to form 1-acyl-sn-glycerol 3-phosphate (lysophosphatidic acid or LPA). Third, the enzyme 1-acyl-sn-glycerol-3-phosphate acyltransferase converts LPA into phosphatidic acid (PA or 1,2-diacyl-sn-glycerol 3-phosphate) by esterifying an acyl-group to the sn-2 position of the glycerol backbone. PA is then transferred to the inner mitochondrial membrane to continue cardiolipin synthesis. Fourth, magnesium-dependent phosphatidate cytidylyltransferase catalyzes the conversion of PA into CDP-diacylglycerol. Fifth, CDP-diacylglycerol--glycerol-3-phosphate 3-phosphatidyltransferase synthesizes phosphatidylglycerophosphate (PGP). Sixth, phosphatidylglycerophosphatase and protein-tyrosine phosphatase dephosphorylates PGP to form phosphatidylglycerol (PG). Last, cardiolipin synthase catalyzes the synthesis of cardiolipin by transferring a phosphatidyl group from a second CDP-diacylglycerol to PG. It requires a divalent metal cation cofactor.